AAA041L13_SEED_model (celawson87/reverseEcology): Glycerophospholipid metabolism
Organism: an organism or community that the file does not name
5 reactions and 3 genes.
The model file names no subsystems; reactions are grouped by the subsystem or pathway that their identifiers have in BiGG, VMH, KEGG or MetaCyc, so a group may be only a fragment of its pathway.

reaction | equation | compartment | EC | gene rule | PMID
sn-Glycero-3-phosphoethanolamine glycerophosphohydrolase | H2O + Glycerophosphoethanolamine => Aminoethanol + Glycerol-3-phosphate | cytosol_0 | 3.1.4.2 | kb|g.261700.CDS.881 | -
sn-Glycerol-3-phosphate:NADP+ 2-oxidoreductase | NADP + Glycerol-3-phosphate <=> H+ + Glycerone-phosphate + NADPH | cytosol_0 | 1.1.1.261 | kb|g.261700.CDS.295 | -
sn-Glycerol-3-phosphate:NAD+ 2-oxidoreductase | Glycerol-3-phosphate + NAD <=> H+ + NADH + Glycerone-phosphate | cytosol_0 | 1.1.1.8 | kb|g.261700.CDS.295 | -
CTP:sn-glycerol-3-phosphate cytidylyltransferase | Glycerol-3-phosphate + CTP <=> PPi + CDPglycerol | cytosol_0 | 2.7.7.39 | kb|g.261700.CDS.1217 | -
sn-Glycero-3-phosphocholine glycerophosphohydrolase | Glycerophosphocholine + H2O => Glycerol-3-phosphate + Choline | cytosol_0 | 3.1.4.2 | kb|g.261700.CDS.881 | -